Dioxin degradation - Agrobacterium tumefaciens S33
KEGG pathway ata00621
Organism: Agrobacterium tumefaciens S33 (Prokaryotes > Bacteria > Alphaproteobacteria > Agrobacterium)
Derived from the reference map by orthology, which does not show that the pathway is active here.
Class: Metabolism > Xenobiotics biodegradation and metabolism

Dioxins and dioxin-like compounds, including PCDDs, PCDFs and PCBs, are persistent organic pollutants (POPs) that are resistant to environmental degradation. However, POPs can be degraded by certain microorganisms with acquisition of a novel set of enzymes, such as biphenyl degradation by Paraburkholderia xenovorans LB400 involving four novel enzymes encoded in operon-like structures. DDT, another POP, and carbazol are also known to be degraded in similar pathways.

Reactions:
2-Hydroxy-2,4-pentadienoate => 4-Hydroxy-2-oxopentanoate. 2-Hydroxy-2,4-pentadienoate + H2O <=> 4-Hydroxy-2-oxopentanoate (R02601, EC 4.2.1.80). Catalysed by 2-keto-4-pentenoate hydratase: AWN88_02820.
2-Hydroxymuconate <=> gamma-Oxalocrotonate (R03966, EC 5.3.2.6). Catalysed by 4-oxalocrotonate tautomerase: AWN88_05810.
